A KEGG organism pathway
Organism: Odocoileus virginianus (white-tailed deer) (Eukaryotes > Animals > Mammals > Artiodactyla)
Projected from a reference pathway through KEGG orthologs, so not all of it need apply to this organism.

Reaction sequence 1
(1) Oxaloacetate + Acetyl-CoA => Citrate. Citrate + CoA <=> Acetyl-CoA + H2O + Oxaloacetate (R00351, EC 2.3.3.1). Catalysed by citrate synthase: CS (110131451).
(2) Citrate => Isocitrate. Citrate <=> cis-Aconitate + H2O (R01325, EC 4.2.1.3). Catalysed by aconitate hydratase: ACO2 (110126985), ACO1 (110128276). Then: Isocitrate <=> cis-Aconitate + H2O (R01900, EC 4.2.1.3). Catalysed by aconitate hydratase: ACO2, ACO1. Alternatively: Citrate <=> Isocitrate (R01324, EC 4.2.1.3). Catalysed by aconitate hydratase: ACO2, ACO1.
(3) Isocitrate => 2-Oxoglutarate. Isocitrate + NADP+ <=> Oxalosuccinate + NADPH + H+ (R01899, EC 1.1.1.42). Catalysed by isocitrate dehydrogenase: IDH1 (110137356), IDH2 (110147709). Then: Oxalosuccinate <=> 2-Oxoglutarate + CO2 (R00268, EC 1.1.1.42). Catalysed by isocitrate dehydrogenase: IDH1, IDH2. Alternatively: Isocitrate + NADP+ <=> 2-Oxoglutarate + CO2 + NADPH + H+ (R00267, EC 1.1.1.42). Catalysed by isocitrate dehydrogenase: IDH1, IDH2. Alternatively: Isocitrate + NAD+ <=> 2-Oxoglutarate + CO2 + NADH + H+ (R00709, EC 1.1.1.41). Catalysed by isocitrate dehydrogenase (NAD+): IDH3A (110131326), IDH3G (110136255), IDH3B (110145841).

Further reactions
3-Methyl-2-oxobutanoic acid <=> L-Valine. L-Valine + 2-Oxoglutarate <=> 3-Methyl-2-oxobutanoic acid + L-Glutamate (R01214, EC 2.6.1.42). Catalysed by branched-chain amino acid aminotransferase: BCAT1 (110128989), BCAT2 (110133646).
(S)-3-Methyl-2-oxopentanoic acid <=> L-Isoleucine. L-Isoleucine + 2-Oxoglutarate <=> (S)-3-Methyl-2-oxopentanoic acid + L-Glutamate (R02199, EC 2.6.1.42). Catalysed by branched-chain amino acid aminotransferase: BCAT1, BCAT2.
L-Glutamate => N-Acetyl-L-glutamate. Acetyl-CoA + L-Glutamate <=> CoA + N-Acetyl-L-glutamate (R00259, EC 2.3.1.1). Catalysed by N-acetylglutamate synthase: NAGS (110134254).
N-Acetylornithine => L-Ornithine. N-Acetylornithine + H2O <=> Acetate + L-Ornithine (R00669, EC 3.5.1.14). Catalysed by aminoacylase: ACY1 (110125293).
2-Oxoglutarate <=> L-Glutamate. L-Alanine + 2-Oxoglutarate <=> Pyruvate + L-Glutamate (R00258, EC 2.6.1.2). Catalysed by alanine transaminase: GPT (110131539), GPT2 (110141062).
Links 2-Oxoglutarate + L-Phenylalanine and L-Glutamate + Phenylpyruvate. L-Phenylalanine + 2-Oxoglutarate <=> Phenylpyruvate + L-Glutamate (R00694, EC 2.6.1.1). Catalysed by aspartate aminotransferase, cytoplasmic: GOT1L1 (110138073), GOT1 (110146641), 139032481; aspartate aminotransferase, mitochondrial: GOT2 (110135614).
Links 2-Oxoglutarate + L-Tyrosine and L-Glutamate + 3-(4-Hydroxyphenyl)pyruvate. L-Tyrosine + 2-Oxoglutarate <=> 3-(4-Hydroxyphenyl)pyruvate + L-Glutamate (R00734, EC 2.6.1.1). Catalysed by aspartate aminotransferase, cytoplasmic: GOT1L1, GOT1, 139032481; aspartate aminotransferase, mitochondrial: GOT2.
2-Oxoglutarate => Succinyl-CoA. 2-Oxoglutarate + CoA + NAD+ <=> Succinyl-CoA + CO2 + NADH + H+ (R08549, EC 1.2.1.105). Catalysed by 2-oxoglutarate dehydrogenase E1 component: OGDH (110137096); dihydrolipoyl dehydrogenase: DLD (110130606); 2-oxoglutarate dehydrogenase E2 component (dihydrolipoamide succinyltransferase): DLST (110146198).
2-Oxoadipate => Glutaryl-CoA. 2-Oxoadipate + CoA + NAD+ <=> Glutaryl-CoA + CO2 + NADH + H+ (R01933, EC 1.2.1.-). Catalysed by dihydrolipoyl dehydrogenase: DLD; 2-oxoglutarate dehydrogenase E2 component (dihydrolipoamide succinyltransferase): DLST; 2-oxoadipate dehydrogenase E1 component: DHTKD1 (110136997).
2-Oxoadipate <=> L-2-Aminoadipate. L-2-Aminoadipate + 2-Oxoglutarate <=> 2-Oxoadipate + L-Glutamate (R01939, EC 2.6.1.39). Catalysed by kynurenine/2-aminoadipate aminotransferase: 110144387.
Pyruvate => Acetyl-CoA. Pyruvate + CoA + NAD+ <=> Acetyl-CoA + CO2 + NADH + H+ (R00209, EC 1.2.1.104). Catalysed by pyruvate dehydrogenase E1 component subunit alpha: PDHA2 (110146502), PDHA1 (110151133), 139039116; pyruvate dehydrogenase E1 component subunit beta: PDHB (110133460), 139035890; dihydrolipoyl dehydrogenase: DLD; pyruvate dehydrogenase E2 component (dihydrolipoyllysine-residue acetyltransferase): DLAT (110130334).
3-Methyl-2-oxobutanoic acid => 2-Methylpropanoyl-CoA. 3-Methyl-2-oxobutanoic acid + CoA + NAD+ <=> 2-Methylpropanoyl-CoA + CO2 + NADH + H+ (R01210, EC 1.2.1.25). Catalysed by 2-oxoisovalerate dehydrogenase E1 component subunit alpha: BCKDHA (110141453); 2-oxoisovalerate dehydrogenase E1 component subunit beta: BCKDHB (110140732); dihydrolipoyl dehydrogenase: DLD; 2-oxoisovalerate dehydrogenase E2 component (dihydrolipoyl transacylase): DBT (110145657).
2-Oxobutanoate <=> (S)-2-Aminobutanoate. (S)-2-Aminobutanoate + 2-Oxoglutarate <=> 2-Oxobutanoate + L-Glutamate (R10991, EC 2.6.1.42). Catalysed by branched-chain amino acid aminotransferase: BCAT1, BCAT2.
2-Oxobutanoate <=> (S)-2-Aminobutanoate. L-Alanine + 2-Oxobutanoate <=> Pyruvate + (S)-2-Aminobutanoate (R10992, EC 2.6.1.44). Catalysed by alanine-glyoxylate transaminase / (R)-3-amino-2-methylpropionate-pyruvate transaminase: AGXT2 (110136057).
(S)-3-Methyl-2-oxopentanoic acid => (S)-2-Methylbutanoyl-CoA. (S)-3-Methyl-2-oxopentanoic acid + CoA + NAD+ <=> (S)-2-Methylbutanoyl-CoA + CO2 + NADH + H+ (R03171, EC 1.2.1.25). Catalysed by 2-oxoisovalerate dehydrogenase E1 component subunit alpha: BCKDHA; 2-oxoisovalerate dehydrogenase E1 component subunit beta: BCKDHB; dihydrolipoyl dehydrogenase: DLD; 2-oxoisovalerate dehydrogenase E2 component (dihydrolipoyl transacylase): DBT.
Oxaloacetate <=> L-Aspartate. L-Aspartate + 2-Oxoglutarate <=> Oxaloacetate + L-Glutamate (R00355, EC 2.6.1.1). Catalysed by aspartate aminotransferase, cytoplasmic: GOT1L1, GOT1, 139032481; aspartate aminotransferase, mitochondrial: GOT2.
4-Methyl-2-oxopentanoate <=> L-Leucine. L-Leucine + 2-Oxoglutarate <=> 4-Methyl-2-oxopentanoate + L-Glutamate (R01090, EC 2.6.1.42). Catalysed by branched-chain amino acid aminotransferase: BCAT1, BCAT2.
4-Methyl-2-oxopentanoate => 3-Methylbutanoyl-CoA. 4-Methyl-2-oxopentanoate + CoA + NAD+ <=> 3-Methylbutanoyl-CoA + CO2 + NADH + H+ (R01651, EC 1.2.1.25). Catalysed by 2-oxoisovalerate dehydrogenase E1 component subunit alpha: BCKDHA; 2-oxoisovalerate dehydrogenase E1 component subunit beta: BCKDHB; dihydrolipoyl dehydrogenase: DLD; 2-oxoisovalerate dehydrogenase E2 component (dihydrolipoyl transacylase): DBT.
L-Alanine <=> Pyruvate. L-Alanine + Glyoxylate <=> Pyruvate + Glycine (R00369, EC 2.6.1.44). Catalysed by alanine-glyoxylate transaminase / (R)-3-amino-2-methylpropionate-pyruvate transaminase: AGXT2; alanine-glyoxylate transaminase / serine-glyoxylate transaminase / serine-pyruvate transaminase: AGXT (110150299).
Links 2-Oxo-5-methylthiopentanoic acid and Homomethionine. 2-Oxo-5-methylthiopentanoic acid + L-Amino acid <=> Homomethionine + 2-Oxo acid (R08622, EC 2.6.1.-). Catalysed by branched-chain amino acid aminotransferase: BCAT1, BCAT2.
Links 2-Oxo-6-methylthiohexanoic acid and Dihomomethionine. 2-Oxo-6-methylthiohexanoic acid + L-Amino acid <=> Dihomomethionine + 2-Oxo acid (R08626, EC 2.6.1.-). Catalysed by branched-chain amino acid aminotransferase: BCAT1, BCAT2.

Name of this pathway: 2-Oxocarboxylic acid metabolism - Odocoileus virginianus (white-tailed deer)
KEGG pathway ovr01210
Class: Pathway map

2-Oxocarboxylic acids, also called 2-oxo acids and alpha-keto acids, are the most elementary set of metabolites that includes pyruvate (2-oxopropanoate), 2-oxobutanoate, oxaloacetate (2-oxosuccinate) and 2-oxoglutarate. This diagram illustrates the architecture of chain extension and modification reaction modules for 2-oxocarboxylic acids. The chain extension module RM001 is a tricarboxylic pathway where acetyl-CoA derived carbon is used to extend the chain length by one. The chain modification modules RM002 (including RM032) and RM033, together with a reductive amination step (RC00006 or RC00036), generate basic and branched-chain amino acids, respectively. The modification module RM030 is used in the biosynthesis of glucosinolates, a class of plant secondary metabolites, for conversion to oxime followed by addition of thio-glucose moiety. Furthermore, the chain extension from 2-oxoadipate to 2-oxosuberate is followed by coenzyme B biosynthesis in methonogenic archaea.

Modules complete in this genome
Lysine degradation, lysine => saccharopine => acetoacetyl-CoA (M00032)
Citrate cycle, first carbon oxidation, oxaloacetate => 2-oxoglutarate (M00010)
Citrate cycle, second carbon oxidation, 2-oxoglutarate => oxaloacetate (M00011)
Pyruvate oxidation, pyruvate => acetyl-CoA (M00307)
